Intracellular demand in an organism or community that the file does not name
Subsystem of EhellemATCC50504 (maureencarey/paradigm), a genome-scale metabolic model of an organism or community that the file does not name. It holds 1 reaction.
The model file names no subsystems; reactions are grouped by the subsystem or pathway that their identifiers have in BiGG, VMH, KEGG or MetaCyc, so a group may be only a fragment of its pathway.

Boundary reactions, cytosol, leaves the system: biomass.